RBC-GEM (akey7/blood-storage-in-silico): Androgen metabolism
Organism: an organism or community that the file does not name
3 reactions and 3 genes.

reaction | equation | compartment | EC | gene rule | PMID
5ADHTRy: 5alpha-dihydrotestosterone reductase (NADPH) | 5-alpha-dihydrotestosterone + H+ + NADPH ⇌ 5alpha-androstane-3alpha,17beta-diol + NADP+ | cytosol | - | AK1C3 [AKR1C3] or DHR11 [DHRS11] | -
ANDRSTRNRy: Androsterone reductase (NADPH) | androsterone + H+ + NADPH ⇌ 5alpha-androstane-3alpha,17beta-diol + NADP+ | cytosol | - | AK1C3 [AKR1C3] | -
ANDRSTNDNRy: Androst-4-ene-3,17-dione reductase (NADPH, testosterone forming) | 4-androstene-3,17-dione + H+ + NADPH ⇌ NADP+ + testosterone | cytosol | 1.1.1.62, 1.1.1.64 | DHB12 [HSD17B12] or AK1C3 [AKR1C3] or DHR11 [DHRS11] | -

Genes: AK1C3, DHR11, DHB12